Pathway: Biosynthesis of secondary metabolites - Sutterella megalosphaeroides
KEGG pathway sutt01110
Organism: Sutterella megalosphaeroides (Prokaryotes > Bacteria > Betaproteobacteria > Sutterella)
Derived from the reference map by orthology, which does not show that the pathway is active here.
Only part of this genome's gene assignments is listed here.
Class: Pathway map

Heme biosynthesis, plants and bacteria, glutamate => heme (module M00121, complete in this genome):
Step 1: L-Glutamate <=> L-Glutamyl-tRNA(Glu). tRNA(Glu) + L-Glutamate + ATP <=> L-Glutamyl-tRNA(Glu) + Diphosphate + AMP (R05578, EC 6.1.1.17). Catalysed by glutamyl-tRNA synthetase: gltX (SUTMEG_05920).
Step 2: L-Glutamyl-tRNA(Glu) <=> (S)-4-Amino-5-oxopentanoate. L-Glutamyl-tRNA(Glu) + NADPH + H+ <=> (S)-4-Amino-5-oxopentanoate + tRNA(Glu) + NADP+ (R04109, EC 1.2.1.70). Catalysed by glutamyl-tRNA reductase: hemA (SUTMEG_03410).
Step 3: (S)-4-Amino-5-oxopentanoate <=> 5-Aminolevulinate. 5-Aminolevulinate <=> (S)-4-Amino-5-oxopentanoate (R02272, EC 5.4.3.8). Catalysed by glutamate-1-semialdehyde 2,1-aminomutase: hemL (SUTMEG_03850).
Step 4: 5-Aminolevulinate <=> Porphobilinogen. 2 5-Aminolevulinate <=> Porphobilinogen + 2 H2O (R00036, EC 4.2.1.24). Catalysed by porphobilinogen synthase: hemB (SUTMEG_03170).
Step 5: Porphobilinogen <=> Hydroxymethylbilane. 4 Porphobilinogen + H2O <=> Hydroxymethylbilane + 4 Ammonia (R00084, EC 2.5.1.61). Catalysed by hydroxymethylbilane synthase: hemC (SUTMEG_20290).
Step 6: Hydroxymethylbilane <=> Uroporphyrinogen III. Hydroxymethylbilane <=> Uroporphyrinogen III + H2O (R03165, EC 4.2.1.75). Catalysed by uroporphyrinogen-III synthase: SUTMEG_20280.
Step 7: Uroporphyrinogen III <=> Coproporphyrinogen III. Uroporphyrinogen III <=> Coproporphyrinogen III + 4 CO2 (R03197, EC 4.1.1.37). Catalysed by uroporphyrinogen decarboxylase: hemE (SUTMEG_02250).
Step 8: Coproporphyrinogen III <=> Protoporphyrinogen IX. Coproporphyrinogen III + 2 S-Adenosyl-L-methionine <=> Protoporphyrinogen IX + 2 CO2 + 2 L-Methionine + 2 5'-Deoxyadenosine (R06895, EC 1.3.98.3). Catalysed by oxygen-independent coproporphyrinogen III oxidase: hemN (SUTMEG_18540).
Step 9: Protoporphyrinogen IX <=> Protoporphyrin. Protoporphyrinogen IX + 3 Quinone <=> Protoporphyrin + 3 Hydroquinone (R09489, EC 1.3.5.3). Catalysed by menaquinone-dependent protoporphyrinogen oxidase: hemG (SUTMEG_21020).
Step 10: Protoporphyrin <=> Heme. Protoporphyrin + Fe2+ <=> Heme + 2 H+ (R00310, EC 4.98.1.1). Catalysed by protoporphyrin/coproporphyrin ferrochelatase: hemH (SUTMEG_20930).

Leucine biosynthesis, 2-oxoisovalerate => 2-oxoisocaproate (module M00432, complete in this genome):
Step 1: 3-Methyl-2-oxobutanoic acid + Acetyl-CoA <=> alpha-Isopropylmalate. alpha-Isopropylmalate + CoA <=> Acetyl-CoA + 3-Methyl-2-oxobutanoic acid + H2O (R01213, EC 2.3.3.13). Catalysed by 2-isopropylmalate synthase: leuA (SUTMEG_17240).
Step 2: alpha-Isopropylmalate <=> (2R,3S)-3-Isopropylmalate. alpha-Isopropylmalate <=> 2-Isopropylmaleate + H2O (R03968, EC 4.2.1.33). Catalysed by 3-isopropylmalate/(R)-2-methylmalate dehydratase large subunit: leuC (SUTMEG_17260); 3-isopropylmalate/(R)-2-methylmalate dehydratase small subunit: leuD (SUTMEG_17270). Then: (2R,3S)-3-Isopropylmalate <=> 2-Isopropylmaleate + H2O (R04001, EC 4.2.1.33). Catalysed by 3-isopropylmalate/(R)-2-methylmalate dehydratase large subunit: leuC; 3-isopropylmalate/(R)-2-methylmalate dehydratase small subunit: leuD.
Step 3: (2R,3S)-3-Isopropylmalate => 4-Methyl-2-oxopentanoate. (2R,3S)-3-Isopropylmalate + NAD+ <=> (2S)-2-Isopropyl-3-oxosuccinate + NADH + H+ (R04426, EC 1.1.1.85). Catalysed by 3-isopropylmalate dehydrogenase: leuB (SUTMEG_17250). Then: 4-Methyl-2-oxopentanoate + CO2 <=> (2S)-2-Isopropyl-3-oxosuccinate (R01652). Non-enzymatic.

Phenylalanine biosynthesis, chorismate => phenylpyruvate => phenylalanine (module M00024, complete in this genome):
Step 1: Chorismate <=> Prephenate (R01715, EC 5.4.99.5). Catalysed by chorismate mutase / prephenate dehydrogenase: SUTMEG_09480.
Step 2: Prephenate <=> Phenylpyruvate. Prephenate <=> Phenylpyruvate + H2O + CO2 (R01373, EC 4.2.1.51, 4.2.1.91). Catalysed by cyclohexadienyl dehydratase: SUTMEG_05340.
Step 3: Phenylpyruvate <=> L-Phenylalanine. L-Phenylalanine + 2-Oxoglutarate <=> Phenylpyruvate + L-Glutamate (R00694, EC 2.6.1.57, 2.6.1.9). Catalysed by histidinol-phosphate aminotransferase: SUTMEG_11290; aromatic-amino-acid transaminase: aspC (SUTMEG_13210).

C5 isoprenoid biosynthesis, non-mevalonate pathway (module M00096, partly present):
Step 1: D-Glyceraldehyde 3-phosphate + Pyruvate <=> 1-Deoxy-D-xylulose 5-phosphate. Pyruvate + D-Glyceraldehyde 3-phosphate <=> 1-Deoxy-D-xylulose 5-phosphate + CO2 (R05636, EC 2.2.1.7). Catalysed by 1-deoxy-D-xylulose-5-phosphate synthase: dxs (SUTMEG_07480).
Step 2: 1-Deoxy-D-xylulose 5-phosphate <=> 2-C-Methyl-D-erythritol 4-phosphate. 2-C-Methyl-D-erythritol 4-phosphate + NADP+ <=> 1-Deoxy-D-xylulose 5-phosphate + NADPH + H+ (R05688, EC 1.1.1.267). Catalysed by 1-deoxy-D-xylulose-5-phosphate reductoisomerase: dxr (SUTMEG_08140).
Step 3: 2-C-Methyl-D-erythritol 4-phosphate <=> 4-(Cytidine 5'-diphospho)-2-C-methyl-D-erythritol. 2-C-Methyl-D-erythritol 4-phosphate + CTP <=> 4-(Cytidine 5'-diphospho)-2-C-methyl-D-erythritol + Diphosphate (R05633, EC 2.7.7.60). Catalysed by 2-C-methyl-D-erythritol 4-phosphate cytidylyltransferase / 2-C-methyl-D-erythritol 2,4-cyclodiphosphate synthase: ispDF (SUTMEG_07090).
Step 4: 4-(Cytidine 5'-diphospho)-2-C-methyl-D-erythritol <=> 2-Phospho-4-(cytidine 5'-diphospho)-2-C-methyl-D-erythritol. 4-(Cytidine 5'-diphospho)-2-C-methyl-D-erythritol + ATP <=> 2-Phospho-4-(cytidine 5'-diphospho)-2-C-methyl-D-erythritol + ADP (R05634, EC 2.7.1.148). Catalysed by 4-diphosphocytidyl-2-C-methyl-D-erythritol kinase: ispE (SUTMEG_00980).
Step 5: 2-Phospho-4-(cytidine 5'-diphospho)-2-C-methyl-D-erythritol <=> 2-C-Methyl-D-erythritol 2,4-cyclodiphosphate. 2-Phospho-4-(cytidine 5'-diphospho)-2-C-methyl-D-erythritol <=> 2-C-Methyl-D-erythritol 2,4-cyclodiphosphate + CMP (R05637, EC 4.6.1.12). Catalysed by 2-C-methyl-D-erythritol 4-phosphate cytidylyltransferase / 2-C-methyl-D-erythritol 2,4-cyclodiphosphate synthase: ispDF.
Step 6: 2-C-Methyl-D-erythritol 2,4-cyclodiphosphate <=> 1-Hydroxy-2-methyl-2-butenyl 4-diphosphate. 2-C-Methyl-D-erythritol 2,4-cyclodiphosphate + 2 Reduced ferredoxin <=> 1-Hydroxy-2-methyl-2-butenyl 4-diphosphate + H2O + 2 Oxidized ferredoxin (R08689, EC 1.17.7.1). Catalysed by (E)-4-hydroxy-3-methylbut-2-enyl-diphosphate synthase: ispG (SUTMEG_19560). Alternatively: 1-Hydroxy-2-methyl-2-butenyl 4-diphosphate + H2O + Oxidized flavodoxin <=> 2-C-Methyl-D-erythritol 2,4-cyclodiphosphate + Reduced flavodoxin (R10859, EC 1.17.7.3). Catalysed by (E)-4-hydroxy-3-methylbut-2-enyl-diphosphate synthase: ispG.
Step 7: 1-Hydroxy-2-methyl-2-butenyl 4-diphosphate <=> Isopentenyl diphosphate. 1-Hydroxy-2-methyl-2-butenyl 4-diphosphate + 2 Reduced ferredoxin + 2 H+ <=> Isopentenyl diphosphate + 2 Oxidized ferredoxin + H2O (R05884, EC 1.17.7.4). Catalysed by 4-hydroxy-3-methylbut-2-en-1-yl diphosphate reductase: ispH (SUTMEG_05790).
Step 8: Isopentenyl diphosphate <=> Dimethylallyl diphosphate. Reaction R01123.

Ornithine-ammonia cycle (module M00978, partly present):
Step 1: Ammonia <=> L-Glutamine. Reaction R00253.
Step 2: L-Glutamine <=> Carbamoyl phosphate. 2 ATP + L-Glutamine + HCO3- + H2O <=> 2 ADP + Orthophosphate + L-Glutamate + Carbamoyl phosphate (R00575, EC 6.3.5.5). Catalysed by carbamoyl-phosphate synthase large subunit: carB (SUTMEG_12380); carbamoyl-phosphate synthase small subunit: carA (SUTMEG_12390).
Step 3: Carbamoyl phosphate <=> L-Citrulline. Carbamoyl phosphate + L-Ornithine <=> Orthophosphate + L-Citrulline (R01398, EC 2.1.3.3). Catalysed by ornithine carbamoyltransferase: argF (SUTMEG_12350).
Step 4: L-Citrulline <=> N-(L-Arginino)succinate. ATP + L-Citrulline + L-Aspartate <=> AMP + Diphosphate + N-(L-Arginino)succinate (R01954, EC 6.3.4.5). Catalysed by argininosuccinate synthase: argG (SUTMEG_06230).
Step 5: N-(L-Arginino)succinate <=> L-Arginine. N-(L-Arginino)succinate <=> Fumarate + L-Arginine (R01086, EC 4.3.2.1). Catalysed by argininosuccinate lyase: argH_1 (SUTMEG_05040), SUTMEG_05600, argH_2 (SUTMEG_06720).
Step 6: L-Arginine <=> CO2 + Ammonia. Reaction R13308.

dTDP-L-Rha biosynthesis, Glc-1P => dTDP-L-Rha (module M00793, partly present):
Step 1: D-Glucose 1-phosphate <=> dTDP-glucose. Reaction R02328.
Step 2: dTDP-glucose <=> dTDP-4-oxo-6-deoxy-D-glucose. dTDP-glucose <=> dTDP-4-oxo-6-deoxy-D-glucose + H2O (R06513, EC 4.2.1.46). Catalysed by dTDP-glucose 4,6-dehydratase: rmlB (SUTMEG_04910).
Step 3: dTDP-4-oxo-6-deoxy-D-glucose <=> dTDP-4-dehydro-beta-L-rhamnose (R06514, EC 5.1.3.13). Catalysed by dTDP-4-dehydrorhamnose 3,5-epimerase: SUTMEG_04580.
Step 4: dTDP-4-dehydro-beta-L-rhamnose <=> dTDP-L-rhamnose. dTDP-L-rhamnose + NADP+ <=> dTDP-4-dehydro-beta-L-rhamnose + NADPH + H+ (R02777, EC 1.1.1.133). Catalysed by dTDP-4-dehydrorhamnose reductase: SUTMEG_00620.

C10-C20 isoprenoid biosynthesis, bacteria (module M00364, partly present):
Step 1: Dimethylallyl diphosphate + Isopentenyl diphosphate <=> Geranyl diphosphate. Dimethylallyl diphosphate + Isopentenyl diphosphate <=> Diphosphate + Geranyl diphosphate (R01658, EC 2.5.1.1). Catalysed by farnesyl diphosphate synthase: ispA (SUTMEG_07470).
Step 2: Geranyl diphosphate + Isopentenyl diphosphate <=> trans,trans-Farnesyl diphosphate. Geranyl diphosphate + Isopentenyl diphosphate <=> Diphosphate + trans,trans-Farnesyl diphosphate (R02003, EC 2.5.1.10). Catalysed by farnesyl diphosphate synthase: ispA.
Step 3: trans,trans-Farnesyl diphosphate + Isopentenyl diphosphate <=> Geranylgeranyl diphosphate. Reaction R02061.

Further reactions:
* 2-Succinylbenzoate <=> 2-Succinylbenzoyl-CoA. ATP + 2-Succinylbenzoate + CoA <=> AMP + Diphosphate + 2-Succinylbenzoyl-CoA (R04030, EC 6.2.1.26). Catalysed by o-succinylbenzoate---CoA ligase: menE (SUTMEG_07230).
* 2-Succinylbenzoyl-CoA <=> 1,4-Dihydroxy-2-naphthoyl-CoA. 2-Succinylbenzoyl-CoA <=> 1,4-Dihydroxy-2-naphthoyl-CoA + H2O (R07263, EC 4.1.3.36). Catalysed by naphthoate synthase: menB (SUTMEG_07220).
* (R)-2,3-Dihydroxy-3-methylbutanoate <=> 3-Methyl-2-oxobutanoic acid. (R)-2,3-Dihydroxy-3-methylbutanoate <=> 3-Methyl-2-oxobutanoic acid + H2O (R04441, EC 4.2.1.9). Catalysed by dihydroxy-acid dehydratase: ilvD (SUTMEG_08020).
* (R)-2,3-Dihydroxy-3-methylpentanoate <=> (S)-3-Methyl-2-oxopentanoic acid. (R)-2,3-Dihydroxy-3-methylpentanoate <=> (S)-3-Methyl-2-oxopentanoic acid + H2O (R05070, EC 4.2.1.9). Catalysed by dihydroxy-acid dehydratase: ilvD.
* 3-(Imidazol-4-yl)-2-oxopropyl phosphate <=> L-Histidinol phosphate. L-Histidinol phosphate + 2-Oxoglutarate <=> 3-(Imidazol-4-yl)-2-oxopropyl phosphate + L-Glutamate (R03243, EC 2.6.1.9). Catalysed by histidinol-phosphate aminotransferase: SUTMEG_11290.
* 2-Phosphoglycolate <=> Glycolate. 2-Phosphoglycolate + H2O <=> Glycolate + Orthophosphate (R01334, EC 3.1.3.18). Catalysed by phosphoglycolate phosphatase: gph (SUTMEG_03470), SUTMEG_06460.
* Glycine <=> L-Serine. 5,10-Methylenetetrahydrofolate + Glycine + H2O <=> Tetrahydrofolate + L-Serine (R00945, EC 2.1.2.1). Catalysed by glycine hydroxymethyltransferase: glyA1 (SUTMEG_03680).
* 2,5-Diamino-6-(5-phospho-D-ribosylamino)pyrimidin-4(3H)-one <=> 5-Amino-6-(5'-phosphoribosylamino)uracil. 2,5-Diamino-6-(5-phospho-D-ribosylamino)pyrimidin-4(3H)-one + H2O <=> 5-Amino-6-(5'-phosphoribosylamino)uracil + Ammonia (R03459, EC 3.5.4.26). Catalysed by diaminohydroxyphosphoribosylaminopyrimidine deaminase / 5-amino-6-(5-phosphoribosylamino)uracil reductase: SUTMEG_03700.
* 5-Amino-6-(5'-phosphoribosylamino)uracil <=> 5-Amino-6-(5'-phospho-D-ribitylamino)uracil. 5-Amino-6-(5'-phospho-D-ribitylamino)uracil + NADP+ <=> 5-Amino-6-(5'-phosphoribosylamino)uracil + NADPH + H+ (R03458, EC 1.1.1.193). Catalysed by diaminohydroxyphosphoribosylaminopyrimidine deaminase / 5-amino-6-(5-phosphoribosylamino)uracil reductase: SUTMEG_03700.
* D-Ribulose 5-phosphate <=> L-3,4-Dihydroxybutan-2-one 4-phosphate. D-Ribulose 5-phosphate <=> L-3,4-Dihydroxybutan-2-one 4-phosphate + Formate (R07281, EC 4.1.99.12). Catalysed by 3,4-dihydroxy 2-butanone 4-phosphate synthase: ribB (SUTMEG_06760).
* 5-Amino-6-(1-D-ribitylamino)uracil + L-3,4-Dihydroxybutan-2-one 4-phosphate <=> 6,7-Dimethyl-8-(D-ribityl)lumazine. 5-Amino-6-(1-D-ribitylamino)uracil + L-3,4-Dihydroxybutan-2-one 4-phosphate <=> 6,7-Dimethyl-8-(D-ribityl)lumazine + 2 H2O + Orthophosphate (R04457, EC 2.5.1.78). Catalysed by 6,7-dimethyl-8-ribityllumazine synthase: ribH (SUTMEG_03720).
* 6,7-Dimethyl-8-(D-ribityl)lumazine <=> Riboflavin. 2 6,7-Dimethyl-8-(D-ribityl)lumazine <=> Riboflavin + 5-Amino-6-(1-D-ribitylamino)uracil (R00066, EC 2.5.1.9). Catalysed by riboflavin synthase: ribE (SUTMEG_03710).
* Riboflavin <=> FMN. ATP + Riboflavin <=> ADP + FMN (R00549, EC 2.7.1.26). Catalysed by riboflavin kinase / FMN adenylyltransferase: ribF (SUTMEG_05750).
* FMN <=> FAD. ATP + FMN <=> Diphosphate + FAD (R00161, EC 2.7.7.2). Catalysed by riboflavin kinase / FMN adenylyltransferase: ribF.
* 1,4-Dihydroxy-2-naphthoate + all-trans-Polyprenyl diphosphate <=> Demethylmenaquinol. all-trans-Polyprenyl diphosphate + 1,4-Dihydroxy-2-naphthoate <=> Demethylmenaquinol + Diphosphate + CO2 (R10757, EC 2.5.1.74). Catalysed by 1,4-dihydroxy-2-naphthoate polyprenyltransferase: menA (SUTMEG_01950).
* Demethylmenaquinol <=> Menaquinol. Demethylmenaquinol + S-Adenosyl-L-methionine <=> Menaquinol + S-Adenosyl-L-homocysteine (R09736, EC 2.1.1.163). Catalysed by demethylmenaquinone methyltransferase / 2-methoxy-6-polyprenyl-1,4-benzoquinol methylase: ubiE (SUTMEG_02280).
* 2-Methoxy-6-all-trans-polyprenyl-1,4-benzoquinol <=> 5-Methoxy-2-methyl-3-(all-trans-polyprenyl)benzene-1,4-diol. S-Adenosyl-L-methionine + 2-Methoxy-6-all-trans-polyprenyl-1,4-benzoquinol <=> S-Adenosyl-L-homocysteine + 5-Methoxy-2-methyl-3-(all-trans-polyprenyl)benzene-1,4-diol (R09737, EC 2.1.1.201). Catalysed by demethylmenaquinone methyltransferase / 2-methoxy-6-polyprenyl-1,4-benzoquinol methylase: ubiE.
* D-Mannose 6-phosphate <=> D-Mannose 1-phosphate (R01818, EC 5.4.2.8). Catalysed by phosphomannomutase / phosphoglucomutase: pgm (SUTMEG_00480).
* Anthraniloyl-CoA <=> 2-Methylquinolin-4-ol. Anthraniloyl-CoA + 2 Malonyl-CoA <=> 2-Methylquinolin-4-ol + 3 CO2 + 3 CoA (R12049, EC 2.3.1.-). Catalysed by acyl carrier protein: SUTMEG_16590, acpP_1 (SUTMEG_16600), acpP_2 (SUTMEG_18900).
* L-Methionine <=> S-Adenosyl-L-methionine. Orthophosphate + Diphosphate + S-Adenosyl-L-methionine <=> ATP + L-Methionine + H2O (R00177, EC 2.5.1.6). Catalysed by S-adenosylmethionine synthetase: metK (SUTMEG_01290).
* LL-2,6-Diaminoheptanedioate <=> meso-2,6-Diaminoheptanedioate (R02735, EC 5.1.1.7). Catalysed by diaminopimelate epimerase: dapF (SUTMEG_01260).
* meso-2,6-Diaminoheptanedioate <=> L-Lysine. meso-2,6-Diaminoheptanedioate <=> L-Lysine + CO2 (R00451, EC 4.1.1.20). Catalysed by diaminopimelate decarboxylase: lysA (SUTMEG_03200).
* 3-Dehydroquinate <=> 3-Dehydroshikimate. 3-Dehydroquinate <=> 3-Dehydroshikimate + H2O (R03084, EC 4.2.1.10). Catalysed by 3-dehydroquinate dehydratase I: quiB (SUTMEG_08680).
* Acetyl-CoA + Oxaloacetate <=> Citrate. Citrate + CoA <=> Acetyl-CoA + H2O + Oxaloacetate (R00351, EC 2.3.3.1). Catalysed by citrate synthase: gltA (SUTMEG_18360).
* (S)-Malate <=> Oxaloacetate. (S)-Malate + NAD+ <=> Oxaloacetate + NADH + H+ (R00342, EC 1.1.1.37). Catalysed by malate dehydrogenase: mdh_1 (SUTMEG_16530), mdh_2 (SUTMEG_18370).
* L-Serine <=> O-Acetyl-L-serine. L-Serine + Acetyl-CoA <=> O-Acetyl-L-serine + CoA (R00586, EC 2.3.1.30). Catalysed by serine O-acetyltransferase: SUTMEG_07990.
* O-Phospho-L-homoserine <=> L-Threonine. O-Phospho-L-homoserine + H2O <=> L-Threonine + Orthophosphate (R01466, EC 4.2.3.1). Catalysed by threonine synthase: SUTMEG_11880, thrC (SUTMEG_19170).
* Prephenate <=> L-Arogenate. Oxaloacetate + L-Arogenate <=> L-Aspartate + Prephenate (R01731, EC 2.6.1.57). Catalysed by aromatic-amino-acid transaminase: aspC.
* L-Arogenate <=> L-Phenylalanine. L-Arogenate <=> L-Phenylalanine + H2O + CO2 (R00691, EC 4.2.1.51, 4.2.1.91). Catalysed by cyclohexadienyl dehydratase: SUTMEG_05340.
* trans,trans-Farnesyl diphosphate <=> di-trans,poly-cis-Undecaprenyl diphosphate. trans,trans-Farnesyl diphosphate + 8 Isopentenyl diphosphate <=> di-trans,poly-cis-Undecaprenyl diphosphate + 8 Diphosphate (R06447, EC 2.5.1.31). Catalysed by undecaprenyl diphosphate synthase: uppS (SUTMEG_08100).
* trans,trans-Farnesyl diphosphate <=> all-trans-Octaprenyl diphosphate. trans,trans-Farnesyl diphosphate + 5 Isopentenyl diphosphate <=> all-trans-Octaprenyl diphosphate + 5 Diphosphate (R09248, EC 2.5.1.90). Catalysed by octaprenyl-diphosphate synthase: ispB (SUTMEG_04100).
* Acyl-carrier protein + Malonyl-CoA <=> Malonyl-[acyl-carrier protein]. Malonyl-CoA + Acyl-carrier protein <=> CoA + Malonyl-[acyl-carrier protein] (R01626, EC 2.3.1.39). Catalysed by [acyl-carrier-protein] S-malonyltransferase: fabD (SUTMEG_18920).
* Acetyl-CoA <=> Malonyl-CoA. ATP + Acetyl-CoA + HCO3- <=> ADP + Orthophosphate + Malonyl-CoA (R00742, EC 6.4.1.2). Catalysed by acetyl-CoA carboxylase, biotin carboxylase subunit: fabG_1 (SUTMEG_04320); acetyl-CoA carboxylase carboxyl transferase subunit alpha: accA (SUTMEG_10940); acetyl-CoA carboxylase carboxyl transferase subunit beta: accD (SUTMEG_17920); acetyl-CoA carboxylase biotin carboxyl carrier protein: accB (SUTMEG_04330).
* Acetaldehyde <=> Acetate. Acetaldehyde + NAD+ + H2O <=> Acetate + NADH + H+ (R00710, EC 1.2.1.3). Catalysed by aldehyde dehydrogenase (NAD+): SUTMEG_12740.
* Malonyl-CoA <=> Dodecanoyl-[acyl-carrier protein]. Malonyl-CoA + Acetyl-CoA <=> Dodecanoyl-[acyl-carrier protein] (R11671). Catalysed by 3-oxoacyl-[acyl-carrier protein] reductase: fabG_2 (SUTMEG_12700), fabG_3 (SUTMEG_18910); enoyl-[acyl-carrier protein] reductase I: fabI (SUTMEG_04850); [acyl-carrier-protein] S-malonyltransferase: fabD.
* 4-Hydroxybenzoyl-CoA <=> 4-Hydroxybenzoate. 4-Hydroxybenzoyl-CoA + H2O <=> 4-Hydroxybenzoate + CoA (R01301, EC 3.1.2.23). Catalysed by 4-hydroxybenzoyl-CoA thioesterase: SUTMEG_20550.
* Pyruvate <=> Phosphoenolpyruvate. ATP + Pyruvate + H2O <=> AMP + Phosphoenolpyruvate + Orthophosphate (R00199, EC 2.7.9.2). Catalysed by pyruvate, water dikinase: ppsA (SUTMEG_09130).
* Pyruvate <=> Acetyl-CoA. 2 Reduced ferredoxin + Acetyl-CoA + CO2 + 2 H+ <=> 2 Oxidized ferredoxin + Pyruvate + CoA (R01196, EC 1.2.7.1). Catalysed by pyruvate ferredoxin oxidoreductase alpha subunit: porA (SUTMEG_02550); pyruvate ferredoxin oxidoreductase beta subunit: SUTMEG_02560; pyruvate ferredoxin oxidoreductase gamma subunit: SUTMEG_02540.
* L-Tyrosine <=> 3-(4-Hydroxyphenyl)pyruvate. L-Tyrosine + 2-Oxoglutarate <=> 3-(4-Hydroxyphenyl)pyruvate + L-Glutamate (R00734, EC 2.6.1.57, 2.6.1.9). Catalysed by histidinol-phosphate aminotransferase: SUTMEG_11290; aromatic-amino-acid transaminase: aspC.
* Dimethylallyl diphosphate <=> tRNA containing 6-isopentenyladenosine. Dimethylallyl diphosphate + tRNA adenine <=> Diphosphate + tRNA containing 6-isopentenyladenosine (R01122, EC 2.5.1.75). Catalysed by tRNA dimethylallyltransferase: miaA (SUTMEG_04520).
* Dimethylallyl diphosphate <=> 1-Hydroxy-2-methyl-2-butenyl 4-diphosphate. Dimethylallyl diphosphate + 2 Oxidized ferredoxin + H2O <=> 1-Hydroxy-2-methyl-2-butenyl 4-diphosphate + 2 Reduced ferredoxin + 2 H+ (R08210, EC 1.17.7.4). Catalysed by 4-hydroxy-3-methylbut-2-en-1-yl diphosphate reductase: ispH.
* Menaquinone <=> Menaquinol. Menaquinone + H+ + NADH <=> Menaquinol + NAD+ (R02964, EC 1.6.5.2). Catalysed by NAD(P)H dehydrogenase (quinone): SUTMEG_15040.
* Phylloquinol <=> Phylloquinone. Phylloquinone + NADH + H+ <=> Phylloquinol + NAD+ (R03816, EC 1.6.5.2). Catalysed by NAD(P)H dehydrogenase (quinone): SUTMEG_15040.
* L-Glutamate <=> L-Glutamyl 5-phosphate. ATP + L-Glutamate <=> ADP + L-Glutamyl 5-phosphate (R00239, EC 2.7.2.11). Catalysed by glutamate 5-kinase: proB (SUTMEG_04140).
* L-Glutamate <=> N-Acetyl-L-glutamate. Acetyl-CoA + L-Glutamate <=> CoA + N-Acetyl-L-glutamate (R00259, EC 2.3.1.1). Catalysed by glutamate N-acetyltransferase / amino-acid N-acetyltransferase: SUTMEG_04050.
* Uroporphyrinogen I <=> Coproporphyrinogen I. Uroporphyrinogen I <=> Coproporphyrinogen I + 4 CO2 (R04972, EC 4.1.1.37). Catalysed by uroporphyrinogen decarboxylase: hemE.
* 3-Phospho-D-glycerate <=> 3-Phospho-D-glyceroyl phosphate. ATP + 3-Phospho-D-glycerate <=> ADP + 3-Phospho-D-glyceroyl phosphate (R01512, EC 2.7.2.3). Catalysed by phosphoglycerate kinase: pgk (SUTMEG_04440).
* L-Serine <=> Pyruvate. L-Serine <=> Pyruvate + Ammonia (R00220, EC 4.3.1.17). Catalysed by L-serine dehydratase: sdaB (SUTMEG_04900).
* L-Serine <=> O-Phospho-L-serine. O-Phospho-L-serine + H2O <=> L-Serine + Orthophosphate (R00582, EC 3.1.3.3). Catalysed by phosphoserine phosphatase: SUTMEG_07960.
* O-Phospho-L-serine <=> 3-Phosphonooxypyruvate. O-Phospho-L-serine + 2-Oxoglutarate <=> 3-Phosphonooxypyruvate + L-Glutamate (R04173, EC 2.6.1.52). Catalysed by phosphoserine aminotransferase: serC (SUTMEG_20380).
* L-Cystathionine <=> L-Homocysteine. L-Cystathionine + H2O <=> L-Homocysteine + Ammonia + Pyruvate (R01286, EC 4.4.1.13). Catalysed by cysteine-S-conjugate beta-lyase: cblA2 (SUTMEG_08010).
* 2-(2'-Methylthio)ethylmalic acid <=> 3-(2'-Methylthio)ethylmalic acid (R08620, EC 4.2.1.170). Catalysed by 3-isopropylmalate/(R)-2-methylmalate dehydratase large subunit: leuC.
* 2-Phospho-D-glycerate <=> Phosphoenolpyruvate. 2-Phospho-D-glycerate <=> Phosphoenolpyruvate + H2O (R00658, EC 4.2.1.11). Catalysed by enolase 1/2/3: eno (SUTMEG_06270).
* 2-Phospho-D-glycerate <=> 3-Phospho-D-glycerate (R01518, EC 5.4.2.12). Catalysed by 2,3-bisphosphoglycerate-independent phosphoglycerate mutase: gpmI (SUTMEG_16210).
* Ammonia <=> Carbamoyl phosphate. ATP + Ammonia + HCO3- <=> ADP + Carbamoyl phosphate + H2O (R00150, EC 2.7.2.2). Catalysed by carbamate kinase: arcC (SUTMEG_17410).
* Ammonia <=> L-Glutamine. L-Glutamine + H2O <=> L-Glutamate + Ammonia (R00256, EC 6.3.5.5). Catalysed by carbamoyl-phosphate synthase large subunit: carB; carbamoyl-phosphate synthase small subunit: carA.
* L-Proline <=> (S)-1-Pyrroline-5-carboxylate. L-Proline + NAD+ <=> (S)-1-Pyrroline-5-carboxylate + NADH + H+ (R01248, EC 1.5.1.2). Catalysed by pyrroline-5-carboxylate reductase: proC (SUTMEG_05980).
* L-Proline <=> (S)-1-Pyrroline-5-carboxylate. L-Proline + NADP+ <=> (S)-1-Pyrroline-5-carboxylate + NADPH + H+ (R01251, EC 1.5.1.2). Catalysed by pyrroline-5-carboxylate reductase: proC.
* ATP + Glycerol <=> ADP + sn-Glycerol 3-phosphate (R00847, EC 2.7.1.30). Catalysed by glycerol kinase: glpK (SUTMEG_03560).
* Links D-Glyceraldehyde and D-Glycerate. D-Glyceraldehyde + NAD+ + H2O <=> D-Glycerate + NADH + H+ (R01752, EC 1.2.1.3). Catalysed by aldehyde dehydrogenase (NAD+): SUTMEG_12740.
* CDP-diacylglycerol <=> Phosphatidylserine. CDP-diacylglycerol + L-Serine <=> CMP + Phosphatidylserine (R01800, EC 2.7.8.8). Catalysed by CDP-diacylglycerol---serine O-phosphatidyltransferase: SUTMEG_18060.
* Phosphatidylserine <=> Phosphatidylethanolamine. Phosphatidylserine <=> Phosphatidylethanolamine + CO2 (R02055, EC 4.1.1.65). Catalysed by phosphatidylserine decarboxylase: psd (SUTMEG_18070).
* Phosphatidate <=> CDP-diacylglycerol. CTP + Phosphatidate <=> Diphosphate + CDP-diacylglycerol (R01799, EC 2.7.7.41). Catalysed by phosphatidate cytidylyltransferase: SUTMEG_08110, cdsA2 (SUTMEG_21000).
* Phosphatidate <=> 1-Acyl-sn-glycerol 3-phosphate. Phosphatidate + CoA <=> 1-Acyl-sn-glycerol 3-phosphate + Acyl-CoA (R02241, EC 2.3.1.51). Catalysed by 1-acyl-sn-glycerol-3-phosphate acyltransferase: SUTMEG_00360, SUTMEG_00550.
* 1,2-Diacyl-sn-glycerol <=> Phosphatidate. ATP + 1,2-Diacyl-sn-glycerol <=> ADP + Phosphatidate (R02240, EC 2.7.1.107). Catalysed by diacylglycerol kinase (ATP): dgkA (SUTMEG_20480).
* ADP <=> ATP. ATP + NDP <=> ADP + Nucleoside triphosphate (R00331, EC 2.7.4.6). Catalysed by nucleoside-diphosphate kinase: ndk (SUTMEG_19590).
* L-Glutamate 5-semialdehyde <=> L-Glutamyl 5-phosphate. L-Glutamate 5-semialdehyde + Orthophosphate + NADP+ <=> L-Glutamyl 5-phosphate + NADPH + H+ (R03313, EC 1.2.1.41). Catalysed by glutamate-5-semialdehyde dehydrogenase: proA (SUTMEG_06140).
* L-Ornithine <=> Putrescine. L-Ornithine <=> Putrescine + CO2 (R00670, EC 4.1.1.17). Catalysed by ornithine decarboxylase: speF2_1 (SUTMEG_13460), speF2_2 (SUTMEG_15450).
* sn-Glycerol 3-phosphate <=> Glycerone phosphate. sn-Glycerol 3-phosphate + FAD <=> Glycerone phosphate + FADH2 (R00848, EC 1.1.5.3). Catalysed by glycerol-3-phosphate dehydrogenase: glpA (SUTMEG_03570).
* D-Ribulose 5-phosphate <=> D-Xylulose 5-phosphate (R01529, EC 5.1.3.1). Catalysed by ribulose-phosphate 3-epimerase: rpe (SUTMEG_03460).
* 2-Polyprenyl-6-methoxy-1,4-benzoquinone <=> 2-Polyprenyl-3-methyl-6-methoxy-1,4-benzoquinone. 2-Polyprenyl-6-methoxy-1,4-benzoquinone + S-Adenosyl-L-methionine <=> 2-Polyprenyl-3-methyl-6-methoxy-1,4-benzoquinone + S-Adenosyl-L-homocysteine (R08774). Catalysed by demethylmenaquinone methyltransferase / 2-methoxy-6-polyprenyl-1,4-benzoquinol methylase: ubiE.
* D-Fructose 1,6-bisphosphate <=> Glycerone phosphate + D-Glyceraldehyde 3-phosphate (R01068, EC 4.1.2.13). Catalysed by fructose-bisphosphate aldolase, class II: cbbA (SUTMEG_20470).
* D-Glyceraldehyde 3-phosphate <=> Glycerone phosphate (R01015, EC 5.3.1.1). Catalysed by triosephosphate isomerase (TIM): tpiA (SUTMEG_18760).
* D-Glyceraldehyde 3-phosphate <=> 3-Phospho-D-glyceroyl phosphate. D-Glyceraldehyde 3-phosphate + Orthophosphate + NAD+ <=> 3-Phospho-D-glyceroyl phosphate + NADH + H+ (R01061, EC 1.2.1.12). Catalysed by glyceraldehyde 3-phosphate dehydrogenase (phosphorylating): gap (SUTMEG_04430).
* D-Glyceraldehyde 3-phosphate + D-Fructose 6-phosphate <=> D-Erythrose 4-phosphate + D-Xylulose 5-phosphate. D-Fructose 6-phosphate + D-Glyceraldehyde 3-phosphate <=> D-Erythrose 4-phosphate + D-Xylulose 5-phosphate (R01067, EC 2.2.1.1). Catalysed by transketolase: tktA (SUTMEG_04420).
* D-Glyceraldehyde 3-phosphate + Sedoheptulose 7-phosphate <=> D-Xylulose 5-phosphate + D-Ribose 5-phosphate. Sedoheptulose 7-phosphate + D-Glyceraldehyde 3-phosphate <=> D-Ribose 5-phosphate + D-Xylulose 5-phosphate (R01641, EC 2.2.1.1). Catalysed by transketolase: tktA.
* D-Ribose 5-phosphate <=> 5-Phospho-alpha-D-ribose 1-diphosphate. ATP + D-Ribose 5-phosphate <=> AMP + 5-Phospho-alpha-D-ribose 1-diphosphate (R01049, EC 2.7.6.1). Catalysed by ribose-phosphate pyrophosphokinase: prs (SUTMEG_00990).
* D-Ribose 5-phosphate <=> D-Ribulose 5-phosphate (R01056, EC 5.3.1.6). Catalysed by ribose 5-phosphate isomerase A: rpiA (SUTMEG_05400).
* D-Fructose 6-phosphate <=> D-Fructose 1,6-bisphosphate. D-Fructose 1,6-bisphosphate + H2O <=> D-Fructose 6-phosphate + Orthophosphate (R00762, EC 3.1.3.11). Catalysed by fructose-1,6-bisphosphatase I: fbp (SUTMEG_20680).
* Prephenate <=> 3-(4-Hydroxyphenyl)pyruvate. Prephenate + NAD+ <=> 3-(4-Hydroxyphenyl)pyruvate + CO2 + NADH + H+ (R01728, EC 1.3.1.12). Catalysed by chorismate mutase / prephenate dehydrogenase: SUTMEG_09480.
* (S)-Malate <=> Fumarate. (S)-Malate <=> Fumarate + H2O (R01082, EC 4.2.1.2). Catalysed by fumarate hydratase, class I: SUTMEG_20870; fumarate hydratase, class II: SUTMEG_06890.
* D-Glucose 1-phosphate <=> alpha-D-Glucose 6-phosphate (R00959, EC 5.4.2.2). Catalysed by phosphomannomutase / phosphoglucomutase: pgm.
* alpha-D-Glucose 6-phosphate <=> beta-D-Glucose 6-phosphate (R02739, EC 5.3.1.9). Catalysed by glucose-6-phosphate isomerase: pgi (SUTMEG_00470).
* alpha-D-Glucose 6-phosphate <=> beta-D-Fructose 6-phosphate (R02740, EC 5.3.1.9). Catalysed by glucose-6-phosphate isomerase: pgi.
* alpha-D-Glucose 6-phosphate <=> D-Fructose 6-phosphate (R13199, EC 5.3.1.9). Catalysed by glucose-6-phosphate isomerase: pgi.
* D-Glucose 1-phosphate <=> D-Glucose 6-phosphate (R08639, EC 5.4.2.2). Catalysed by phosphomannomutase / phosphoglucomutase: pgm.
* D-Glucose 6-phosphate <=> D-Fructose 6-phosphate (R00771, EC 5.3.1.9). Catalysed by glucose-6-phosphate isomerase: pgi.
* 1D-myo-Inositol 3-phosphate <=> myo-Inositol. 1D-myo-Inositol 3-phosphate + H2O <=> myo-Inositol + Orthophosphate (R01187, EC 3.1.3.25). Catalysed by myo-inositol-1(or 4)-monophosphatase: suhB (SUTMEG_07900).
* Succinate <=> Fumarate. Quinone + Succinate <=> Hydroquinone + Fumarate (R02164, EC 1.3.5.1). Catalysed by succinate dehydrogenase flavoprotein subunit: frdA (SUTMEG_18980); succinate dehydrogenase iron-sulfur subunit: frdB (SUTMEG_18970); succinate dehydrogenase subunit C: frdC (SUTMEG_20710).
* L-Threonine <=> Glycine. L-Threonine <=> Glycine + Acetaldehyde (R00751, EC 4.1.2.48). Catalysed by threonine aldolase: SUTMEG_11520.
* Fe-coproporphyrin III <=> Coproporphyrin III. Fe-coproporphyrin III + 2 H+ <=> Coproporphyrin III + Fe2+ (R11329, EC 4.99.1.9). Catalysed by protoporphyrin/coproporphyrin ferrochelatase: hemH.
* Aminofructose 6-phosphate <=> Iminoerythrose 4-phosphate. Aminofructose 6-phosphate + D-Ribose 5-phosphate <=> Iminoerythrose 4-phosphate + Sedoheptulose 7-phosphate (R06590, EC 2.2.1.1). Catalysed by transketolase: tktA.
* AMP <=> ADP. ATP + AMP <=> 2 ADP (R00127, EC 2.7.4.3). Catalysed by adenylate kinase: adk (SUTMEG_05640).
* IMP <=> 1-(5'-Phosphoribosyl)-5-formamido-4-imidazolecarboxamide. IMP + H2O <=> 1-(5'-Phosphoribosyl)-5-formamido-4-imidazolecarboxamide (R01127, EC 3.5.4.10). Catalysed by phosphoribosylaminoimidazolecarboxamide formyltransferase / IMP cyclohydrolase: purH (SUTMEG_00270).
* IMP <=> Xanthosine 5'-phosphate. IMP + NAD+ + H2O <=> Xanthosine 5'-phosphate + NADH + H+ (R01130, EC 1.1.1.205). Catalysed by IMP dehydrogenase: guaB (SUTMEG_17520).
* Xanthosine 5'-phosphate <=> Xanthosine. Xanthosine 5'-phosphate + H2O <=> Xanthosine + Orthophosphate (R02719, EC 3.1.3.5). Catalysed by 5'-nucleotidase: SUTMEG_01990; 5'/3'-nucleotidase: surE (SUTMEG_19630); 5'-nucleotidase / UDP-sugar diphosphatase: SUTMEG_18400.
* L-Asparagine <=> L-Aspartate. L-Asparagine + H2O <=> L-Aspartate + Ammonia (R00485, EC 3.5.1.1). Catalysed by L-asparaginase: ansB (SUTMEG_06220), ansZ (SUTMEG_08750), SUTMEG_11690.
* 5-Phosphoribosylamine <=> 5-Phospho-alpha-D-ribose 1-diphosphate. 5-Phosphoribosylamine + Diphosphate + L-Glutamate <=> L-Glutamine + 5-Phospho-alpha-D-ribose 1-diphosphate + H2O (R01072, EC 2.4.2.14). Catalysed by amidophosphoribosyltransferase: purF (SUTMEG_17850).
* Phenyllactate <=> Phenylpyruvate. Phenyllactate + NAD+ <=> Phenylpyruvate + NADH + H+ (R01370, EC 1.1.1.237). Catalysed by hydroxycarboxylate dehydrogenase B: SUTMEG_20000.
* Phenyllactate <=> Phenylpyruvate. Phenyllactate + NADP+ <=> Phenylpyruvate + NADPH + H+ (R01371, EC 1.1.1.237). Catalysed by hydroxycarboxylate dehydrogenase B: SUTMEG_20000.
* (R)-3-(4-Hydroxyphenyl)lactate <=> 3-(4-Hydroxyphenyl)pyruvate. (R)-3-(4-Hydroxyphenyl)lactate + NAD+ <=> 3-(4-Hydroxyphenyl)pyruvate + NADH + H+ (R03337, EC 1.1.1.237). Catalysed by hydroxycarboxylate dehydrogenase B: SUTMEG_20000.
* (R)-3-(4-Hydroxyphenyl)lactate <=> 3-(4-Hydroxyphenyl)pyruvate. (R)-3-(4-Hydroxyphenyl)lactate + NADP+ <=> 3-(4-Hydroxyphenyl)pyruvate + NADPH + H+ (R03339, EC 1.1.1.237). Catalysed by hydroxycarboxylate dehydrogenase B: SUTMEG_20000.
* 5-Phosphoribosylamine <=> 5'-Phosphoribosylglycinamide. ATP + 5-Phosphoribosylamine + Glycine <=> ADP + Orthophosphate + 5'-Phosphoribosylglycinamide (R04144, EC 6.3.4.13). Catalysed by phosphoribosylamine---glycine ligase: purD (SUTMEG_20810).
* 5'-Phosphoribosylglycinamide <=> 5'-Phosphoribosyl-N-formylglycinamide. 10-Formyltetrahydrofolate + 5'-Phosphoribosylglycinamide <=> Tetrahydrofolate + 5'-Phosphoribosyl-N-formylglycinamide (R04325, EC 2.1.2.2). Catalysed by phosphoribosylglycinamide formyltransferase 1: purN (SUTMEG_05760).
* 5'-Phosphoribosyl-N-formylglycinamide <=> 2-(Formamido)-N1-(5'-phosphoribosyl)acetamidine. ATP + 5'-Phosphoribosyl-N-formylglycinamide + L-Glutamine + H2O <=> ADP + Orthophosphate + 2-(Formamido)-N1-(5'-phosphoribosyl)acetamidine + L-Glutamate (R04463, EC 6.3.5.3). Catalysed by phosphoribosylformylglycinamidine synthase: purL (SUTMEG_09240).
* 2-(Formamido)-N1-(5'-phosphoribosyl)acetamidine <=> Aminoimidazole ribotide. ATP + 2-(Formamido)-N1-(5'-phosphoribosyl)acetamidine <=> ADP + Orthophosphate + Aminoimidazole ribotide (R04208, EC 6.3.3.1). Catalysed by phosphoribosylformylglycinamidine cyclo-ligase: purM (SUTMEG_04530).
* Aminoimidazole ribotide <=> 5-Carboxyamino-1-(5-phospho-D-ribosyl)imidazole. ATP + Aminoimidazole ribotide + HCO3- <=> ADP + Orthophosphate + 5-Carboxyamino-1-(5-phospho-D-ribosyl)imidazole (R07404, EC 6.3.4.18). Catalysed by 5-(carboxyamino)imidazole ribonucleotide synthase: purK (SUTMEG_20510).
* 5-Carboxyamino-1-(5-phospho-D-ribosyl)imidazole <=> 1-(5-Phospho-D-ribosyl)-5-amino-4-imidazolecarboxylate (R07405, EC 5.4.99.18). Catalysed by 5-(carboxyamino)imidazole ribonucleotide mutase: purE (SUTMEG_20500).
* 1-(5-Phospho-D-ribosyl)-5-amino-4-imidazolecarboxylate <=> 1-(5'-Phosphoribosyl)-5-amino-4-(N-succinocarboxamide)-imidazole. ATP + 1-(5-Phospho-D-ribosyl)-5-amino-4-imidazolecarboxylate + L-Aspartate <=> ADP + Orthophosphate + 1-(5'-Phosphoribosyl)-5-amino-4-(N-succinocarboxamide)-imidazole (R04591, EC 6.3.2.6). Catalysed by phosphoribosylaminoimidazole-succinocarboxamide synthase: purC (SUTMEG_20490).
* 1-(5'-Phosphoribosyl)-5-amino-4-(N-succinocarboxamide)-imidazole <=> 1-(5'-Phosphoribosyl)-5-amino-4-imidazolecarboxamide. 1-(5'-Phosphoribosyl)-5-amino-4-(N-succinocarboxamide)-imidazole <=> Fumarate + 1-(5'-Phosphoribosyl)-5-amino-4-imidazolecarboxamide (R04559, EC 4.3.2.2). Catalysed by adenylosuccinate lyase: purB (SUTMEG_20610).
* 1-(5'-Phosphoribosyl)-5-amino-4-imidazolecarboxamide <=> 1-(5'-Phosphoribosyl)-5-formamido-4-imidazolecarboxamide. 10-Formyltetrahydrofolate + 1-(5'-Phosphoribosyl)-5-amino-4-imidazolecarboxamide <=> Tetrahydrofolate + 1-(5'-Phosphoribosyl)-5-formamido-4-imidazolecarboxamide (R04560, EC 2.1.2.3). Catalysed by phosphoribosylaminoimidazolecarboxamide formyltransferase / IMP cyclohydrolase: purH.
* 2-Octaprenyl-6-methoxy-1,4-benzoquinone <=> 2-Octaprenyl-3-methyl-6-methoxy-1,4-benzoquinone. 2-Octaprenyl-6-methoxy-1,4-benzoquinone + S-Adenosyl-L-methionine <=> 2-Octaprenyl-3-methyl-6-methoxy-1,4-benzoquinone + S-Adenosyl-L-homocysteine (R04990). Catalysed by demethylmenaquinone methyltransferase / 2-methoxy-6-polyprenyl-1,4-benzoquinol methylase: ubiE.
* UDP-glucose <=> D-Glucose 1-phosphate. UTP + D-Glucose 1-phosphate <=> Diphosphate + UDP-glucose (R00289, EC 2.7.7.9). Catalysed by UTP--glucose-1-phosphate uridylyltransferase: SUTMEG_00530.

Modules complete in this genome:
* Phenylalanine biosynthesis, chorismate => phenylpyruvate => phenylalanine (M00024)
* Heme biosynthesis, plants and bacteria, glutamate => heme (M00121)
* Leucine biosynthesis, 2-oxoisovalerate => 2-oxoisocaproate (M00432)

Related pathways:
* Glycolysis / Gluconeogenesis; Citrate cycle (TCA cycle); Pentose phosphate pathway; Ubiquinone and other terpenoid-quinone biosynthesis; Arginine biosynthesis; Purine metabolism; Alanine, aspartate and glutamate metabolism; Glycine, serine and threonine metabolism; Cysteine and methionine metabolism; Valine, leucine and isoleucine degradation; Valine, leucine and isoleucine biosynthesis; Lysine biosynthesis; Carbapenem biosynthesis; Histidine metabolism; Tryptophan metabolism; Phenylalanine, tyrosine and tryptophan biosynthesis; Novobiocin biosynthesis; Phosphonate and phosphinate metabolism; Cyanoamino acid metabolism; Starch and sucrose metabolism; Streptomycin biosynthesis; Polyketide sugar unit biosynthesis; Glycerophospholipid metabolism; Glyoxylate and dicarboxylate metabolism; Butanoate metabolism; Riboflavin metabolism; Pantothenate and CoA biosynthesis; Porphyrin metabolism; Terpenoid backbone biosynthesis
